One subsystem of iYali4_corr (SysBioChalmers/Yarrowia_Multifactor), a genome-scale metabolic model of Yarrowia lipolytica CLIB122: 17 reactions and 23 genes.

1. citrate to cis-aconitate(3-)
   citrate[mi] ⇌ H2O[mi] + cis-aconitate[mi]
   Genes: YALI0D09361g or YALI0E14949g

2. fumarase
   H2O[mi] + fumarate[mi] ⇌ (S)-malate[mi]
   Genes: YALI0C06776g

3. spontaneous cis-aconitate(3-) to trans-aconitate
   cis-aconitate[mi] ⇌ trans-aconitate[mi]

4. citrate to cis-aconitate(3-), cytoplasmic
   citrate[cy] ⇌ H2O[cy] + cis-aconitate[cy]
   Genes: YALI0D09361g

5. fumarase, cytoplasmic
   H2O[cy] + fumarate[cy] ⇌ (S)-malate[cy]
   Genes: YALI0C06776g

6. spontaneous cis-aconitate(3-) to trans-aconitate
   cis-aconitate[cy] ⇌ trans-aconitate[cy]

7. isocitrate dehydrogenase (NAD+)
   NAD[mi] + isocitrate[mi] ⇌ H+_p+1[mi] + NADH[mi] + carbon dioxide[mi] + 2-oxoglutarate[mi]
   Genes: YALI0E05137g and YALI0D06303g

8. oxoglutarate dehydrogenase (lipoamide)
   H+_p+1[mi] + 2-oxoglutarate[mi] + lipoamide[mi] → carbon dioxide[mi] + S(8)-succinyldihydrolipoamide[mi]
   Genes: YALI0E33517g and YALI0E16929g and YALI0D20768g

9. isocitrate dehydrogenase
   NADP(+)[mi] + isocitrate[mi] ⇌ carbon dioxide[mi] + NADPH[mi] + 2-oxoglutarate[mi]
   Genes: YALI0F04095g

10. oxoglutarate dehydrogenase (dihydrolipoamide S-succinyltransferase)
   coenzyme A[mi] + S(8)-succinyldihydrolipoamide[mi] → succinyl-CoA[mi] + dihydrolipoamide[mi]
   Genes: YALI0E33517g and YALI0E16929g and YALI0D20768g

11. succinate-CoA ligase (ADP-forming)
   phosphate[mi] + succinyl-CoA[mi] + ADP[mi] ⇌ ATP[mi] + coenzyme A[mi] + succinate[mi]
   Genes: YALI0D04741g and YALI0E24013g

12. pyruvate dehydrogenase
   pyruvate[mi] + NAD[mi] + coenzyme A[mi] → H+_p+1[mi] + NADH[mi] + carbon dioxide[mi] + acetyl-CoA[mi]
   Genes: YALI0E27005g and YALI0F20702g and YALI0D20768g and YALI0B09845g and YALI0D23683g

13. succinate dehydrogenase (ubiquinone-6)
   ubiquinone-6[mi] + succinate[mi] ⇌ ubiquinol-6[mi] + fumarate[mi]
   Genes: YALI0A14784g and YALI0D11374g and YALI0E29667g and YALI0D23397g

14. isocitrate dehydrogenase (NADP)
   NADP(+)[cy] + isocitrate[cy] → NADPH[cy] + 2-oxoglutarate[cy] + carbon dioxide[cy]
   Genes: YALI0F04095g

15. isocitrate dehydrogenase (NADP+), peroxisomal
   isocitrate[pe] + NADP(+)[pe] → 2-oxoglutarate[pe] + carbon dioxide[pe] + NADPH[pe]
   Genes: YALI0F04095g

16. pyruvate carboxylase
   pyruvate[cy] + ATP[cy] + bicarbonate[cy] → H+_p+1[cy] + phosphate[cy] + ADP[cy] + oxaloacetate[cy]
   Genes: YALI0C24101g or YALI0E07271g

17. ATP-citrate lyase
   coenzyme A[cy] + ATP[cy] + citrate[cy] → phosphate[cy] + acetyl-CoA[cy] + ADP[cy] + oxaloacetate[cy]
   Genes: YALI0E34793g and YALI0D24431g

Genes: YALI0D09361g, YALI0E14949g, YALI0C06776g, YALI0E05137g, YALI0D06303g, YALI0F04095g, YALI0E33517g, YALI0E16929g, YALI0D20768g, YALI0C24101g, YALI0E07271g, YALI0E27005g, YALI0F20702g, YALI0B09845g, YALI0D23683g, YALI0A14784g, YALI0D11374g, YALI0E29667g, YALI0D23397g, YALI0D04741g, YALI0E24013g, YALI0E34793g, YALI0D24431g

Subsystem: Citrate cycle (TCA cycle)